# DNA replication - Blattabacterium sp. (Blatta orientalis)
KEGG pathway bbq03030
Organism: Blattabacterium sp. (Blatta orientalis) (Prokaryotes > Bacteria > Bacteroidota > Blattabacterium)
Genes are placed on KEGG's reference pathway by orthology. The organism may not use every step.
Class: Genetic Information Processing > Replication and repair

Genes:
  BLBBOR_528: DNA polymerase III subunit epsilon [K02342; EC 2.7.7.7]
  BLBBOR_311: DNA polymerase III subunit alpha [K02337; EC 2.7.7.7]
  BLBBOR_586: DNA polymerase III subunit gamma/tau [K02343; EC 2.7.7.7]
  BLBBOR_050: DNA polymerase III subunit beta [K02338; EC 2.7.7.7]
  BLBBOR_159: replicative DNA helicase [K02314; EC 5.6.2.3]
  BLBBOR_347: DNA primase [K02316; EC 2.7.7.101]
  BLBBOR_504: ribonuclease HI [K03469; EC 3.1.26.4]
  BLBBOR_332: DNA ligase (NAD) [K01972; EC 6.5.1.2]
